O-glycan degradation in Salmonella enterica subsp enterica serovar Enteritidis str 642044 8 1
Subsystem of AGORA2 Salmonella enterica subsp enterica serovar Enteritidis str 642044 8 1, a genome-scale metabolic model of Salmonella enterica subsp enterica serovar Enteritidis str 642044 8 1, version 2.01. It holds 5 reactions and 4 genes.

1. GD1b synthase (GD1BS)
   CMP-N-acetyl-beta-neuraminate(2-) + ganglioside GM1 ⇌ CMP + GD1b + H+  (cytosol)
   Genes: WP_000348077.1 or SEEE4441_RS44715

2. GD2 synthase (GD2S)
   N-Acetyl-D-galactosaminyl-1,4-beta-N-acetylneuraminyl-2,3-alpha-D- galactosyl-1,4-beta-D-glucosylceramide + CMP-N-acetyl-beta-neuraminate(2-) ⇌ CMP + GD2 + H+  (cytosol)
   Genes: SEEE4441_RS44715 or WP_000348077.1

3. GQ1 synthase (GQ1S)
   CMP-N-acetyl-beta-neuraminate(2-) + GT1a ⇌ CMP + GQ1 + H+  (cytosol)
   Genes: SEEE4441_RS44715 or WP_000348077.1

4. GT1b synthase (GT1BS)
   CMP-N-acetyl-beta-neuraminate(2-) + N-acetylneuraminosyl-D-galactosyl-N-acetyl-D-galactosaminyl-(N-acetylneuraminosyl)-D-galactosyl-D-glucosylceramide dianion ⇌ CMP + GT1b + H+  (cytosol)
   Genes: WP_000348077.1 or SEEE4441_RS44715

5. Sialidase, Cytosol (Neu2) (NEU23)
   GT1b + H2O → N-acetylneuraminate + GD1b  (cytosol)
   Genes: WP_000871548.1 or SEEE4441_RS37675
   MetaNetX MNXR85310